One subsystem of AGORA2 Bacillus atrophaeus UCMB 5137, a genome-scale metabolic model of Bacillus atrophaeus UCMB 5137, version 2.01: 3 reactions and 1 gene.

1. biphenyl,NADH:oxygen oxidoreductase (2,3-hydroxylating)
   proton + Nicotinamide adenine dinucleotide phosphate - reduced + O2 + Phenylbenzene => cis-2,3-Dihydro-2,3-dihydroxybiphenyl + Nicotinamide adenine dinucleotide phosphate  (cytosol)
   Genes: ytvA [WP_003324980.1]

2. biphenyl,NADH:oxygen oxidoreductase (2,3-hydroxylating)
   4-Monochloro-biphenyl + proton + Nicotinamide adenine dinucleotide - reduced + O2 => cis-2,3-Dihydro-2,3-dihydroxy-4-chlorobiphenyl + Nicotinamide adenine dinucleotide  (cytosol)
   Genes: ytvA [WP_003324980.1]

3. biphenyl,NADH2:oxygen oxidoreductase (2,3-hydroxylating)
   proton + Nicotinamide adenine dinucleotide - reduced + O2 + Phenylbenzene => cis-2,3-Dihydro-2,3-dihydroxybiphenyl + Nicotinamide adenine dinucleotide  (cytosol)
   Genes: ytvA [WP_003324980.1]

Subsystem: Dioxin degradation